UTI89 (PaulineGHG/aucomana): tetrahydromonapterin biosynthesis
Organism: an organism or community that the file does not name
3 reactions and 4 genes.

1. FolE subunit of GTP cyclohydrolase I
   GTP + H2O => H+ + formate + 7,8-dihydroneopterin 3'-triphosphate  (cytosol)
   Genes: (UTI89_C2427) or (UTI89_C3164)

2. D-erythro-7,8-dihydroneopterin triphosphate epimerase
   7,8-dihydroneopterin 3'-triphosphate <=> 7,8-dihydromonapterin triphosphate  (cytosol)
   Genes: UTI89_C2587

3. RXN0-6367
   H+ + 7,8-dihydromonapterin + NADPH => 5,6,7,8-tetrahydromonapterin + NADP+  (cytosol)
   Genes: UTI89_C1794

Genes: UTI89_C2427, UTI89_C3164, UTI89_C2587, UTI89_C1794